One subsystem of iCN718 strain model 470.775, a genome-scale metabolic model of Acinetobacter baumannii strain 470.775: 5 reactions and 7 genes.

1. Beta-Aminopropion aldehyde NAD+ oxidoreductase
   Beta-Aminopropion aldehyde + H2O + NAD+ -> Beta-Alanine + 2 H+ + NADH  (cytosol)
   Genes: ABAYE1028 or ABAYE1460 or ABAYE2333 or ABAYE2837

2. B alanine pyruvate aminotransferase, EC 2.6.1.18
   Beta-Alanine + Pyruvate <-> L-Alanine + Malonate semialdehyde  (cytosol)
   Genes: ABAYE1295

3. ALAB
   2-Oxoglutarate + Beta-Alanine <-> L-Glutamate + All-trans-Octaprenyl diphosphate  (cytosol)

4. Aspartate 1-decarboxylase, EC 4.1.1.11, 4.1.1.15
   L-Aspartate + H+ -> Beta-Alanine + CO2  (cytosol)
   Genes: ABAYE2984

5. CAO
   1 3 Diaminopropane + O2 <-> 3 Aminopropanal + Hydrogen peroxide + Ammonium  (cytosol)
   Genes: tynA

Subsystem: beta-Alanine metabolism